One subsystem of AGORA2 Bdellovibrio bacteriovorus W, a genome-scale metabolic model of Bdellovibrio bacteriovorus W, version 2.01: 10 reactions and 8 genes.

1. acetyl-CoA C-acyltransferase (butanoyl-CoA) (r), EC 2.3.1.16
   Acetyl-CoA + Butanoyl-CoA <-> 3-Oxohexanoyl-CoA + Coenzyme A  (cytosol)
   Genes: (BDW_RS06700 or BDW_RS07010 or BDW_RS07090 or BDW_RS01470) or (BDW_RS07010 or BDW_RS07090 or BDW_RS01470 or BDW_RS06700)

2. acetyl-CoA C-acyltransferase (hexanoyl-CoA) (r), EC 2.3.1.16
   Acetyl-CoA + Hexanoyl-CoA (n-C6:0CoA) <-> 3-Oxooctanoyl-CoA + Coenzyme A  (cytosol)
   Genes: BDW_RS06700 or BDW_RS01470 or BDW_RS07090 or BDW_RS07010

3. acetyl-CoA C-acyltransferase (octanoyl-CoA) (r), EC 2.3.1.16
   Acetyl-CoA + Octanoyl-CoA (n-C8:0CoA) <-> 3-Oxodecanoyl-CoA + Coenzyme A  (cytosol)
   Genes: BDW_RS06700 or BDW_RS07010 or BDW_RS01470 or BDW_RS07090

4. acetyl-CoA C-acyltransferase (decanoyl-CoA) (r), EC 2.3.1.16
   Acetyl-CoA + Decanoyl-CoA (n-C10:0CoA) <-> 3-Oxododecanoyl-CoA + Coenzyme A  (cytosol)
   Genes: BDW_RS01470 or BDW_RS07090 or BDW_RS07010 or BDW_RS06700

5. acetyl-CoA C-acyltransferase (dodecanoyl-CoA) (r), EC 2.3.1.16
   Acetyl-CoA + Dodecanoyl-CoA (n-C12:0CoA) <-> 3-Oxotetradecanoyl-CoA + Coenzyme A  (cytosol)
   Genes: BDW_RS06700 or BDW_RS07090 or BDW_RS01470 or BDW_RS07010

6. acetyl-CoA C-acyltransferase (tetradecanoyl-CoA) (r), EC 2.3.1.16
   Acetyl-CoA + Tetradecanoyl-CoA (n-C14:0CoA) <-> 3-oxopalmitoyl-CoA(4-) + Coenzyme A  (cytosol)
   Genes: BDW_RS07010 or BDW_RS01470 or BDW_RS07090 or BDW_RS06700

7. Acetyl Coenzyme A Carboxylase, EC 6.4.1.2
   Acetyl-CoA + ATP + Bicarbonate -> ADP + proton + Malonyl-CoA + hydrogenphosphate  (cytosol)
   Genes: BDW_RS13925

8. Malonyl Coenzyme A-Acp Transacylase, EC 2.3.1.85
   acyl carrier protein + Malonyl-CoA <-> Coenzyme A + Malonyl-[acyl-carrier protein]  (cytosol)
   Genes: BDW_RS07290

9. Fatty-Acyl-Acp Hydrolase, EC 3.1.2.14
   Dodecanoyl-ACP (n-C12:0ACP) + Water <-> acyl carrier protein + laurate + proton  (cytosol)

10. Acetyl Coenzyme A Acp Transacylase, EC 2.3.1.38
   acyl carrier protein + Acetyl-CoA <-> Acetyl-ACP + Coenzyme A  (cytosol)
   Genes: BDW_RS07305 and BDW_RS07285

Genes: BDW_RS06700, BDW_RS07010, BDW_RS07090, BDW_RS01470, BDW_RS13925, BDW_RS07305, BDW_RS07285, BDW_RS07290

Subsystem: Fatty acid oxidation